Results_151012_glucose_0.25_iMM904_NADcorrected_1127_FTHFLm_g_m_n_c (tlawrence3/Tasmanian-Devil): Thiamine metabolism
Organism: Saccharomyces cerevisiae S288C
5 reactions and 2 genes.
The model file names no subsystems; reactions are grouped by the subsystem or pathway that their identifiers have in BiGG, VMH, KEGG or MetaCyc, so a group may be only a fragment of its pathway.

1. Thiamin diphosphatase  extracellular (R_THMDPe), EC 3.1.3.2
   Thiamine_diphosphate -> Thiamin  (extracellular space)
   Genes: PHO3

2. Thiamin phosphatase (R_THMP), EC 3.1.3.2
   Thiamin_monophosphate -> Thiamin  (cytosol)

3. Thiamine diphosphokinase (R_TMDPK), EC 2.7.6.2
   Thiamin -> Thiamine_diphosphate  (cytosol)
   Genes: THI80

4. Thiamine diphosphate kinase (R_TMDPPK), EC 2.7.4.15, 2.7.6.2
   Thiamine_diphosphate -> Thiamin_triphosphate  (cytosol)
   Genes: THI80

5. Thiamin phosphatase  extracellular (R_THMPe), EC 3.1.3.2
   Thiamin_monophosphate -> Thiamin  (extracellular space)
   Genes: PHO3